iMT1026 (desmondlun/MOST): Transport, Nuclear
Organism: an organism or community that the file does not name
33 reactions.

1. ADP transport into nucleus
   ADP [cytosol] <=> ADP [nucleus]

2. ATP transport into nucleus
   ATP [cytosol] <=> ATP [nucleus]

3. DUDP nuclear transport
   dUDP [cytosol] <=> dUDP [nucleus]

4. MI13456Ptn nuclear transport
   1D-myo-Inositol 1,3,4,5,6-pentakisphosphate [cytosol] <=> 1D-myo-Inositol 1,3,4,5,6-pentakisphosphate [nucleus]

5. deamido-NAD nuclear transport
   Deamino-NAD+ [cytosol] <=> Deamino-NAD+ [nucleus]

6. acetyl-CoA transport, nuclear
   Acetyl-CoA [cytosol] <=> Acetyl-CoA [nucleus]

7. 2-oxoglutarate nuclear transport via proton symport
   H+ [cytosol] + 2-Oxoglutarate [cytosol] <=> H+ [nucleus] + 2-Oxoglutarate [nucleus]

8. carbamoyl phosphate nuclear transport via diffusion
   Carbamoyl phosphate [cytosol] <=> Carbamoyl phosphate [nucleus]

9. CDP nuclear transport
   CDP [cytosol] <=> CDP [nucleus]

10. coenzyme A transport, nuclear
   CoA [cytosol] <=> CoA [nucleus]

11. DADP nuclear transport
   dADP [cytosol] <=> dADP [nucleus]

12. dCDP nuclear transport
   dCDP [cytosol] <=> dCDP [nucleus]

13. dGDP nuclear transport
   dGDP [cytosol] <=> dGDP [nucleus]

14. dUMP nuclear transport
   dUMP [cytosol] <=> dUMP [nucleus]

15. GDP nuclear transport
   GDP [cytosol] <=> GDP [nucleus]

16. glutamine nuclear transport via proton symport
   H+ [cytosol] + L-Glutamine [cytosol] <=> H+ [nucleus] + L-Glutamine [nucleus]

17. glutamate nuclear transport via proton symport
   H+ [cytosol] + L-Glutamate [cytosol] <=> H+ [nucleus] + L-Glutamate [nucleus]

18. hydrogen peroxide nuclear transport
   H2O2 [cytosol] <=> H2O2 [nucleus]

19. inositol hexakisphosphate nuclear transport (diffusion)
   myo-Inositol hexakisphosphate [cytosol] <=> myo-Inositol hexakisphosphate [nucleus]

20. NAD transport, nuclear through pores
   NAD+ [nucleus] <=> NAD+ [cytosol]

21. ammonia nuclear transport
   Ammonium [cytosol] <=> Ammonium [nucleus]

22. phosphate nuclear transport via proton symport
   H+ [cytosol] + Phosphate [cytosol] <=> H+ [nucleus] + Phosphate [nucleus]

23. phosphatidyl-1D-myo-insoitol nuclear transport, yeast-specific
   phosphatidyl-1D-myo-inositol, yeast-specific [cytosol] <=> phosphatidyl-1D-myo-inositol, yeast-specific [nucleus]

24. UMP nuclear transport
   UMP [cytosol] <=> UMP [nucleus]

25. AMP transport via diffusion (cytosol to nucleus)
   AMP [nucleus] <=> AMP [cytosol]

26. 1D-myo-Inositol 1,4,5-phosphate transport into nucleus
   1D-myo-Inositol 1,4,5-trisphosphate [cytosol] <=> 1D-myo-Inositol 1,4,5-trisphosphate [nucleus]

27. 1-Phosphatidyl-1D-myo-inositol 4-phosphate nuclear transport
   1-Phosphatidyl-1D-myo-inositol 4-phosphate [cytosol] <=> 1-Phosphatidyl-1D-myo-inositol 4-phosphate [nucleus]

28. N-carbomoyl-L-aspartate transport, diffusion
   N-Carbamoyl-L-aspartate [nucleus] <=> N-Carbamoyl-L-aspartate [cytosol]

29. CO2 nuclear transport via diffusion
   CO2 [nucleus] <=> CO2 [cytosol]

30. H2O transport, nuclear
   H2O [nucleus] <=> H2O [cytosol]

31. bicarbonate nuclear transport via diffusion
   Bicarbonate [cytosol] <=> Bicarbonate [nucleus]

32. L-aspartate nuclear transport via diffusion
   L-Aspartate [nucleus] <=> L-Aspartate [cytosol]

33. aspartate nuclear transport via proton symport
   H+ [cytosol] + L-Aspartate [cytosol] <=> H+ [nucleus] + L-Aspartate [nucleus]